Vitamin B6 metabolism in Buchnera aphidicola str. APS (Acyrthosiphon pisum)
Subsystem of KBase model GCF_000009605.1, a genome-scale metabolic model of Buchnera aphidicola str. APS (Acyrthosiphon pisum). It holds 4 reactions and 3 genes.
The model file names no subsystems; reactions are grouped by the subsystem or pathway that their identifiers have in BiGG, VMH, KEGG or MetaCyc, so a group may be only a fragment of its pathway.

1. D-erythrose 4-phosphate:NAD+ oxidoreductase (rxn01331_c0), EC 1.2.1.72
   H2O + NAD + D-Erythrose4-phosphate -> NADH + 2 H+ + 4-Phosphoerythronate  (cytosol)
   Genes: BU298
   KEGG R01825

2. O-Phospho-4-hydroxy-L-threonine phospho-lyase (adding water) (rxn03446_c0), EC 4.2.3.1
   H2O + 4-(Phosphonooxy)-threonine -> Phosphate + 4-Hydroxy-L-threonine  (cytosol)
   Genes: BU192
   KEGG R05086

3. O-Phospho-4-hydroxy-L-threonine:2-oxoglutarate aminotransferase (rxn03445_c0), EC 2.6.1.52
   2-Oxoglutarate + 4-(Phosphonooxy)-threonine <-> L-Glutamate + 2-Oxo-3-hydroxy-4-phosphobutanoate  (cytosol)
   Genes: BU312
   KEGG R05085

4. Pyridoxal 5-phosphate synthase (rxn05144_c0)
   L-Glutamine + Glyceraldehyde3-phosphate + D-Ribulose5-phosphate -> 3 H2O + Phosphate + Pyridoxal phosphate + L-Glutamate + H+  (cytosol)